Cardiolipin Biosynthesis CL(8:0/14:0/20:0/24:0) (SMP0230278)

Organism: Homo sapiens
Category: Metabolite Pathway / Metabolic

Summary:
Cardiolipin (CL) is an important component of the inner mitochondrial membrane where it constitutes about 20% of the total lipid composition. It is essential for the optimal function of numerous enzymes that are involved in mitochondrial energy metabolism (Wikipedia). Cardiolipin biosynthesis occurs mainly in the mitochondria, but there also exists an alternative synthesis route for CDP-diacylglycerol that takes place in the endoplasmic reticulum. This second route may supplement this pathway. All membrane-localized enzymes are coloured dark green in the image. First, dihydroxyacetone phosphate (or glycerone phosphate) from glycolysis is used by the cytosolic enzyme glycerol-3-phosphate dehydrogenase [NAD(+)] to synthesize sn-glycerol 3-phosphate. Second, the mitochondrial outer membrane enzyme glycerol-3-phosphate acyltransferase esterifies an acyl-group to the sn-1 position of sn-glycerol 3-phosphate to form 1-acyl-sn-glycerol 3-phosphate (lysophosphatidic acid or LPA). Third, the enzyme 1-acyl-sn-glycerol-3-phosphate acyltransferase converts LPA into phosphatidic acid (PA or 1,2-diacyl-sn-glycerol 3-phosphate) by esterifying an acyl-group to the sn-2 position of the glycerol backbone. PA is then transferred to the inner mitochondrial membrane to continue cardiolipin synthesis. Fourth, magnesium-dependent phosphatidate cytidylyltransferase catalyzes the conversion of PA into CDP-diacylglycerol. Fifth, CDP-diacylglycerol--glycerol-3-phosphate 3-phosphatidyltransferase synthesizes phosphatidylglycerophosphate (PGP). Sixth, phosphatidylglycerophosphatase and protein-tyrosine phosphatase dephosphorylates PGP to form phosphatidylglycerol (PG). Last, cardiolipin synthase catalyzes the synthesis of cardiolipin by transferring a phosphatidyl group from a second CDP-diacylglycerol to PG. It requires a divalent metal cation cofactor.

Reactions among these elements:
1. Dihydroxyacetone phosphate + NADH => Glycerol 3-phosphate + NAD; catalysed by Glycerol-3-phosphate dehydrogenase [NAD(+)], cytoplasmic (GPD1)
2. Octanoyl-CoA + Glycerol 3-phosphate => Coenzyme A + LysoPA(8:0/0:0); catalysed by Glycerol-3-phosphate acyltransferase (GPAM)
3. LysoPA(8:0/0:0) + Tetradecanoyl-CoA  => Coenzyme A + PA(8:0/14:0); catalysed by 1-Acyl-sn-glycerol-3-phosphate acyltransferase epsilon

Proteins:
Glycerol-3-phosphate dehydrogenase [NAD(+)], cytoplasmic (GPD1, P21695); 1-Acyl-sn-glycerol-3-phosphate acyltransferase epsilon (AGPAT5, Q9NUQ2); Phosphatidate cytidylyltransferase 2 (CDS2, O95674); CDP-diacylglycerol--glycerol-3-phosphate 3-phosphatidyltransferase, mitochondrial (PGS1, Q32NB8); Phosphatidylglycerophosphatase and protein-tyrosine phosphatase 1 (PTPMT1, Q8WUK0); Cardiolipin synthase (CRLS1, Q9UJA2); Glycerol-3-phosphate acyltransferase

Genes in the diagram:
GPAM

Metabolites:
CDP-DG(20:0/24:0); Coenzyme A; Cytidine monophosphate; Cytidine triphosphate; Dihydroxyacetone phosphate; Glycerol 3-phosphate; Hydrogen Ion; LysoPA(8:0/0:0); NAD; NADH; Octanoyl-CoA; PA(8:0/14:0); PG(16:0/16:0); Phosphate; Pyrophosphate; Tetradecanoyl-CoA ; Water

References:
PMID 16678169, PMID 21173190, PMID 22409430, PMID 16460752, PMID 24549054, PMID 7772607, PMID 14702039, PMID 17974005